A KEGG organism pathway
Organism: Agathobacter rectalis M104/1 (Prokaryotes > Bacteria > Clostridia > Agathobacter)
Derived from the reference map by orthology, which does not show that the pathway is active here.

Reaction sequence 1 (genes listed for only part of it)
1. Oxaloacetate + Acetyl-CoA <=> Citrate. Citrate + CoA <=> Acetyl-CoA + H2O + Oxaloacetate (R00351, EC 2.3.3.1, 2.3.3.3, 2.3.3.5). Catalysed by citrate synthase: ERE_00480, ERE_19050; citrate (Re)-synthase: ERE_32270.
2. Citrate <=> Isocitrate. Reaction R01325 then R01900 or R01324. No gene is listed for this step.
3. Isocitrate => 2-Oxoglutarate. Isocitrate + NADP+ <=> Oxalosuccinate + NADPH + H+ (R01899, EC 1.1.1.42). Catalysed by isocitrate dehydrogenase: ERE_32290. Then: Oxalosuccinate <=> 2-Oxoglutarate + CO2 (R00268, EC 1.1.1.42). Catalysed by isocitrate dehydrogenase: ERE_32290. Alternatively: Isocitrate + NADP+ <=> 2-Oxoglutarate + CO2 + NADPH + H+ (R00267, EC 1.1.1.42). Catalysed by isocitrate dehydrogenase: ERE_32290.

Further reactions
- Fumarate <=> (S)-Malate. (S)-Malate <=> Fumarate + H2O (R01082, EC 4.2.1.2). Catalysed by fumarate hydratase subunit alpha: ERE_29700; fumarate hydratase subunit beta: ERE_29690.
- Pyruvate <=> Acetyl-CoA. 2 Reduced ferredoxin + Acetyl-CoA + CO2 + 2 H+ <=> 2 Oxidized ferredoxin + Pyruvate + CoA (R01196, EC 1.2.7.1). Catalysed by pyruvate-ferredoxin/flavodoxin oxidoreductase: ERE_16120.
- Oxaloacetate => Phosphoenolpyruvate. ATP + Oxaloacetate <=> ADP + Phosphoenolpyruvate + CO2 (R00341, EC 4.1.1.49). Catalysed by phosphoenolpyruvate carboxykinase (ATP): ERE_31990.

Compounds on the reference map, across all species
Pyruvate; Acetyl-CoA; 2-Oxoglutarate; Oxaloacetate; Succinate; Thiamin diphosphate; Phosphoenolpyruvate; Succinyl-CoA; Fumarate; (S)-Malate; Citrate; Isocitrate; cis-Aconitate; 2-(alpha-Hydroxyethyl)thiamine diphosphate; Oxalosuccinate; 3-Carboxy-1-hydroxypropyl-ThPP; Enzyme N6-(lipoyl)lysine; Enzyme N6-(dihydrolipoyl)lysine; [Dihydrolipoyllysine-residue succinyltransferase] S-succinyldihydrolipoyllysine; [Dihydrolipoyllysine-residue acetyltransferase] S-acetyldihydrolipoyllysine

This pathway is Citrate cycle (TCA cycle) - Agathobacter rectalis M104/1.
KEGG pathway era00020
Class: Metabolism > Carbohydrate metabolism

The citrate cycle (TCA cycle, Krebs cycle) is an important aerobic pathway for the final steps of the oxidation of carbohydrates and fatty acids. The cycle starts with acetyl-CoA, the activated form of acetate, derived from glycolysis and pyruvate oxidation for carbohydrates and from beta oxidation of fatty acids. The two-carbon acetyl group in acetyl-CoA is transferred to the four-carbon compound of oxaloacetate to form the six-carbon compound of citrate. In a series of reactions two carbons in citrate are oxidized to CO2 and the reaction pathway supplies NADH for use in the oxidative phosphorylation and other metabolic processes. The pathway also supplies important precursor metabolites including 2-oxoglutarate. At the end of the cycle the remaining four-carbon part is transformed back to oxaloacetate. According to the genome sequence data, many organisms seem to lack genes for the full cycle, but contain genes for specific segments.

Modules complete in this genome
- Gluconeogenesis, oxaloacetate => fructose-6P (M00003)
- Pyruvate oxidation, pyruvate => acetyl-CoA (M00307)

Related pathways
- Glycolysis / Gluconeogenesis; Fatty acid biosynthesis; Fatty acid degradation; Oxidative phosphorylation; Arginine biosynthesis; Alanine, aspartate and glutamate metabolism; Valine, leucine and isoleucine degradation; Tyrosine metabolism; D-Amino acid metabolism; Glyoxylate and dicarboxylate metabolism
